One subsystem of Mada106 (Talon-Jost/SynCom), a genome-scale metabolic model of an organism or community that the file does not name: 12 reactions and 9 genes.

1. (S)-malate:NAD+ oxidoreductase, EC 1.1.1.37
   NAD + L-Malate <=> H+ + NADH + Oxaloacetate  (cytosol)
   Genes: gnl_DSMZ_unitig_0_quiver_consensus_2414239_2415225

2. Pyruvate:carbon-dioxide ligase (ADP-forming), EC 6.4.1.1
   Pyruvate + ATP + H2CO3 => Phosphate + H+ + ADP + Oxaloacetate  (cytosol)
   Genes: gnl_DSMZ_unitig_0_quiver_consensus_1919653_1923021

3. (S)-malate hydro-lyase (fumarate-forming), EC 4.2.1.2
   L-Malate <=> H2O + Fumarate  (cytosol)
   Genes: gnl_DSMZ_unitig_0_quiver_consensus_3036938_3035538

4. fumarate reductase, EC 1.3.5.1
   Fumarate + Menaquinol 8 => Succinate + Menaquinone 8  (cytosol)
   Genes: gnl_DSMZ_unitig_0_quiver_consensus_2559873_2559301 and (gnl_DSMZ_unitig_0_quiver_consensus_2561822_2559876 or gnl_DSMZ_unitig_0_quiver_consensus_2628142_2626586)

5. Succinate:CoA ligase (ADP-forming), EC 6.2.1.5
   ATP + CoA + Succinate <=> Phosphate + ADP + Succinyl-CoA  (cytosol)
   Genes: gnl_DSMZ_unitig_0_quiver_consensus_2429288_2428407 and gnl_DSMZ_unitig_0_quiver_consensus_2430488_2429346

6. 2-oxoglutarate synthase, EC 1.2.7.3, 1.2.7.9
   H+ + CO2 + Succinyl-CoA + 2 Reducedferredoxin <=> 2-Oxoglutarate + CoA + 2 Oxidizedferredoxin  (cytosol)
   Genes: gnl_DSMZ_unitig_0_quiver_consensus_468288_466462

7. fumarate reductase complex (i.e. FRD, involved in anaerobic respiration, repressed in aerobic respiration), EC 1.3.5.1
   Succinate + Ubiquinone-8 => Fumarate + Ubiquinol-8  (cytosol)
   Genes: gnl_DSMZ_unitig_0_quiver_consensus_2561822_2559876 or gnl_DSMZ_unitig_0_quiver_consensus_2628142_2626586

8. fumarate reductase, EC 1.3.5.1
   Fumarate + 2-Demethylmenaquinol 8 => Succinate + 2-Demethylmenaquinone 8  (cytosol)
   Genes: gnl_DSMZ_unitig_0_quiver_consensus_2559873_2559301 and (gnl_DSMZ_unitig_0_quiver_consensus_2561822_2559876 or gnl_DSMZ_unitig_0_quiver_consensus_2628142_2626586)

9. Succinic dehydrogenase, EC 1.3.5.1
   Succinate + Ubiquinone-6 => Fumarate + Ubiquinol-6  (cytosol)
   Genes: gnl_DSMZ_unitig_0_quiver_consensus_2561822_2559876 or gnl_DSMZ_unitig_0_quiver_consensus_2628142_2626586

10. succinate dehydrogenase (menaquinol 7:0 proton), EC 1.3.5.1
   Fumarate [cytosol] + mql7 [extracellular space] <=> Succinate [cytosol] + Menaquinone 7 [extracellular space]
   Genes: gnl_DSMZ_unitig_0_quiver_consensus_2559873_2559301 and (gnl_DSMZ_unitig_0_quiver_consensus_2561822_2559876 or gnl_DSMZ_unitig_0_quiver_consensus_2628142_2626586)

11. succinate dehydrogenase (methylmenaquinol 7: 0proton), EC 1.3.5.1
   Fumarate [cytosol] + methymenaquinol 7 [extracellular space] => Succinate [cytosol] + methylmenaquinone 7 [extracellular space]
   Genes: gnl_DSMZ_unitig_0_quiver_consensus_2559873_2559301 and (gnl_DSMZ_unitig_0_quiver_consensus_2561822_2559876 or gnl_DSMZ_unitig_0_quiver_consensus_2628142_2626586)

12. Itaconate:CoA ligase (ADP-forming), EC 6.2.1.5
   H+ + ATP + CoA + Itaconate <=> Phosphate + ADP + Itaconyl-CoA  (cytosol)
   Genes: gnl_DSMZ_unitig_0_quiver_consensus_2429288_2428407 and gnl_DSMZ_unitig_0_quiver_consensus_2430488_2429346

Genes: gnl_DSMZ_unitig_0_quiver_consensus_2414239_2415225, gnl_DSMZ_unitig_0_quiver_consensus_1919653_1923021, gnl_DSMZ_unitig_0_quiver_consensus_2429288_2428407, gnl_DSMZ_unitig_0_quiver_consensus_2430488_2429346, gnl_DSMZ_unitig_0_quiver_consensus_3036938_3035538, gnl_DSMZ_unitig_0_quiver_consensus_2559873_2559301, gnl_DSMZ_unitig_0_quiver_consensus_2561822_2559876, gnl_DSMZ_unitig_0_quiver_consensus_2628142_2626586, gnl_DSMZ_unitig_0_quiver_consensus_468288_466462

Subsystem: incomplete reductive TCA cycle